One subsystem of ecoli_k12_genome (kshitijtandon/fisabio-gapseq-workshop), a genome-scale metabolic model of an organism or community that the file does not name: 5 reactions and 6 genes.

1. Glycerone phosphate phosphohydrolase (alkaline optimum), EC 3.1.3.2
   H2O + Glycerone-phosphate -> Phosphate + Glycerone  (cytosol)
   Genes: NP_414917.2 or NP_415500.1 or NP_415522.1 or NP_416280.1 or NP_417224.1 or NP_418479.1

2. thiamin monophosphate phosphohydrolase, EC 3.1.3.2
   H2O + Thiamine phosphate -> Phosphate + Thiamin  (cytosol)
   Genes: NP_414917.2 or NP_415500.1 or NP_415522.1 or NP_416280.1 or NP_417224.1 or NP_418479.1

3. 4-Nitrophenyl phosphate phosphohydrolase, EC 3.1.3.2
   H2O + 4-Nitrophenyl phosphate -> Phosphate + PNP  (cytosol)
   Genes: NP_414917.2 or NP_415500.1 or NP_415522.1 or NP_416280.1 or NP_417224.1 or NP_418479.1

4. 2-Amino-4-hydroxy-6-(erythro-1,2,3-trihydroxypropyl) dihydropteridine triphosphate phosphohydrolase (alkaline optimum), EC 3.1.3.2, 3.1.3.1
   3 H2O + 7,8-Dihydroneopterin 3'-triphosphate -> 3 Phosphate + 2 H+ + Dihydroneopterin  (cytosol)
   Genes: NP_414917.2 or NP_415500.1 or NP_415522.1 or NP_416280.1 or NP_417224.1 or NP_418479.1

5. alkaline phosphatase, EC 3.1.3.2, 3.1.3.1
   H2O + ethylphosphate -> Phosphate + Ethanol  (cytosol)
   Genes: NP_414917.2 or NP_415500.1 or NP_415522.1 or NP_416280.1 or NP_417224.1 or NP_418479.1

Subsystem: diethylphosphate degradation